AGORA2 Plesiomonas shigelloides 302 73: Citric acid cycle
Organism: Plesiomonas shigelloides 302 73
21 reactions and 30 genes.
Reactions are grouped by the subsystem they have in other AGORA2 strains.

1. aconitase (half-reaction A, Citrate hydro-lyase), EC 4.2.1.3
   Citrate <=> cis-Aconitate + Water  (cytoplasm)
   Genes: g.31988.CDS.1850

2. aconitase (half-reaction B, Isocitrate hydro-lyase), EC 4.2.1.3
   cis-Aconitate + Water <=> Isocitrate  (cytoplasm)
   Genes: g.31988.CDS.1850

3. Isocitrate Dehydrogenase (NADP), EC 1.1.1.42
   Isocitrate + Nicotinamide adenine dinucleotide phosphate => 2-Oxoglutarate + Carbon dioxide + Nicotinamide adenine dinucleotide phosphate - reduced  (cytoplasm)
   Genes: 1315976.3.2020_7.peg

4. 2-oxoglutarate dehydrogenase, EC 1.2.4.2
   2-Oxoglutarate + proton + Thiamine diphosphate => 3-Carboxy-1-hydroxypropyl-ThPP + Carbon dioxide  (cytoplasm)
   Genes: 1315976.3.2492_12.peg or 1315976.3.2493_11.peg

5. 3-Carboxy-1-hydroxypropyl-ThPP:lipoamide, EC 1.2.4.2
   3-Carboxy-1-hydroxypropyl-ThPP + lipoamide <=> S-Succinyldihydrolipoamide + Thiamine diphosphate  (cytoplasm)
   Genes: 1315976.3.2492_12.peg or 1315976.3.2493_11.peg

6. Isocitrate lyase, EC 4.1.3.1
   Isocitrate => glyoxylate + Succinate  (cytoplasm)
   Genes: 1315976.3.801_41.peg

7. succinate dehydrogenase
   Flavin adenine dinucleotide oxidized + Succinate => Flavin adenine dinucleotide reduced + Fumarate  (cytoplasm)
   Genes: g.31988.CDS.2122 or g.31988.CDS.2798 or (unknown gene and (g.31988.CDS.2724 or g.31988.CDS.2938) and (g.31988.CDS.3080 or g.31988.CDS.2622)) or g.31988.CDS.2922 or g.31988.CDS.3084

8. fumarate reductase, EC 1.3.99.1
   Fumarate + Menaquinol 8 => Menaquinone 8 + Succinate  (cytoplasm)
   Genes: 1315976.3.3057_24.peg or 1315976.3.3058_26.peg

9. succinate dehydrogenase (irreversible) (menaquinone8)
   Menaquinone 8 + Succinate => Fumarate + Menaquinol 8  (cytoplasm)
   Genes: 1315976.3.2494_28.peg or 1315976.3.2495_27.peg or 1315976.3.2496_33.peg or 1315976.3.2497_29.peg or 1315976.3.3055_27.peg or 1315976.3.3056_28.peg

10. fumarate reductase, EC 1.3.99.1
   2-Demethylmenaquinol 8 + Fumarate => 2-Demethylmenaquinone 8 + Succinate  (cytoplasm)
   Genes: 1315976.3.3057_24.peg or 1315976.3.3058_26.peg

11. succinate dehydrogenase (irreversible), EC 1.3.5.2
   Ubiquinone-8 + Succinate => Fumarate + Ubiquinol-8  (cytoplasm)
   Genes: 1315976.3.2494_28.peg or 1315976.3.2495_27.peg or 1315976.3.2496_33.peg or 1315976.3.2497_29.peg or 1315976.3.3055_27.peg or 1315976.3.3056_28.peg

12. fumarate reductase, EC 1.3.99.1
   Fumarate + Ubiquinol-8 => Ubiquinone-8 + Succinate  (cytoplasm)

13. succinyl-CoA synthetase (ADP-forming), EC 6.2.1.5
   ATP + Coenzyme A + Succinate <=> ADP + hydrogenphosphate + Succinyl-CoA  (cytoplasm)
   Genes: 1315976.3.2490_20.peg or 1315976.3.2491_21.peg

14. succinyl-CoA:enzyme N6-(dihydrolipoyl)lysine S-succinyltransferase, irreversible
   dihydrolipoamide + Succinyl-CoA => S-Succinyldihydrolipoamide + Coenzyme A  (cytoplasm)
   Genes: 1315976.3.2492_12.peg or 1315976.3.2493_11.peg

15. Fumarase, EC 4.2.1.2
   Fumarate + Water <=> L-malate  (cytoplasm)
   Genes: 1315976.3.2189_34.peg

16. Malate Dehydrogenase, EC 1.1.1.299, 1.1.1.37
   L-malate + Nicotinamide adenine dinucleotide <=> proton + Nicotinamide adenine dinucleotide - reduced + Oxaloacetate  (cytoplasm)
   Genes: 1315976.3.2989_38.peg

17. ITP oxaloacetate carboxy lyase adding ITP phosphoenolpyruvate forming, irreversible
   ITP(3-) + Oxaloacetate => Carbon dioxide + IDP(3-) + Phosphoenolpyruvate  (cytoplasm)
   Genes: g.31988.CDS.3276

18. Oxaloacetate synthase, reversible, EC 2.3.3.1, 2.3.3.3, 4.1.3.7
   Citrate + Coenzyme A + proton <=> Acetyl-CoA + Water + Oxaloacetate  (cytoplasm)
   Genes: 1315976.3.2498.peg

19. phosphoenolpyruvate carboxykinase, EC 4.1.1.49
   ATP + Oxaloacetate => ADP + Carbon dioxide + Phosphoenolpyruvate  (cytoplasm)
   Genes: 1315976.3.1156_20.peg

20. malic enzyme (NAD), EC 1.1.1.38
   L-malate + Nicotinamide adenine dinucleotide => Carbon dioxide + Nicotinamide adenine dinucleotide - reduced + Pyruvate  (cytoplasm)
   Genes: g.31988.CDS.540 or g.31988.CDS.352

21. succinate dehyrdogenase, EC 1.3.99.1
   Flavin adenine dinucleotide reduced + Ubiquinone-8 <=> Flavin adenine dinucleotide oxidized + Ubiquinol-8  (cytoplasm)
   Genes: ((g.31988.CDS.2724 or g.31988.CDS.2938) and (g.31988.CDS.2622 or g.31988.CDS.3080)) or g.31988.CDS.2122 or g.31988.CDS.2798

Genes: 1315976.3.2492_12.peg, 1315976.3.2493_11.peg, g.31988.CDS.1850, 1315976.3.3057_24.peg, 1315976.3.3058_26.peg, 1315976.3.2189_34.peg, 1315976.3.2020_7.peg, 1315976.3.801_41.peg, 1315976.3.2989_38.peg, g.31988.CDS.540, g.31988.CDS.352, g.31988.CDS.3276, 1315976.3.2498.peg, 1315976.3.1156_20.peg, g.31988.CDS.2122, g.31988.CDS.2798, g.31988.CDS.2724, g.31988.CDS.2938, g.31988.CDS.3080, g.31988.CDS.2622, g.31988.CDS.2922, g.31988.CDS.3084, 1315976.3.2494_28.peg, 1315976.3.2495_27.peg, 1315976.3.2496_33.peg, 1315976.3.2497_29.peg, 1315976.3.3055_27.peg, 1315976.3.3056_28.peg, 1315976.3.2490_20.peg, 1315976.3.2491_21.peg